One subsystem of W295_S160.asm1 (Gibbons-Lab/2023_cdiff_venturelli), a genome-scale metabolic model of an organism or community that the file does not name: 8 reactions and 11 genes.
The model file names no subsystems; reactions are grouped by the subsystem or pathway that their identifiers have in BiGG, VMH, KEGG or MetaCyc, so a group may be only a fragment of its pathway.

1. Calcium transport via ABC system, EC 3.6.3.8
   ATP [cytosol] + Calcium [extracellular space] + H2O [cytosol] → ADP [cytosol] + Calcium [cytosol] + H+ [cytosol] + Phosphate [cytosol]
   Genes: W295_S160_k141_103_297 or W295_S160_k141_137_84 or W295_S160_k141_89_112 or W295_S160_k141_8_222
   Rhea 18105, 18106; MetaNetX MNXR96434

2. Cytochrome oxidase bo3 (ubiquinol-8: 4 protons) (periplasm)
   4 H+ [cytosol] + 0.5 O2 [cytosol] + Ubiquinol-8 [cytosol] → H2O [cytosol] + 4 H+ [periplasm] + Ubiquinone-8 [cytosol]
   MetaNetX MNXR97036

3. L-Lactate dehydrogenase (ubiquinone), EC 1.1.2.3
   L-Lactate + Ubiquinone-8 → Pyruvate + Ubiquinol-8  (cytosol)
   Genes: W295_S160_k141_52_213
   MetaNetX MNXR101273

4. Nitrite Reductase (NADH), EC 1.7.1.15, 1.7.1.4
   5 H+ + 3 NADH + Nitrite → 2 H2O + 3 NAD+ + Ammonium  (cytosol)
   Genes: W295_S160_k141_124_11 or W295_S160_k141_8_296
   Rhea 24628, 24629; KEGG R00787; MetaNetX MNXR102062

5. Thioredoxin reductase (NADPH), EC 1.6.4.5, 1.8.1.9
   H+ + NADPH + Oxidized thioredoxin → NADP+ + Reduced thioredoxin  (cytosol)
   Genes: W295_S160_k141_103_165 or W295_S160_k141_120_37 or W295_S160_k141_137_29 or W295_S160_k141_8_376
   KEGG R02016; MetaNetX MNXR104766

6. L-Lactate dehydrogenase (menaquinone), EC 1.1.2.3
   L-Lactate + Menaquinone 8 → Menaquinol 8 + Pyruvate  (cytosol)
   Genes: W295_S160_k141_52_213
   MetaNetX MNXR101275

7. Quinol monooxygenase (menaquinol 8)
   Menaquinol 8 + 2 O2 → 2 H+ + Menaquinone 8 + 2 Superoxide anion  (cytosol)
   Rhea 29183, 29184; MetaNetX MNXR103393

8. Trithionate Reductase
   Menaquinol 8 [cytosol] + Trithionate [periplasm] → 4 H+ [cytosol] + Menaquinone 8 [cytosol] + Sulfite [periplasm] + Thiosulfate [periplasm]
   MetaNetX MNXR104973

Genes: W295_S160_k141_103_297, W295_S160_k141_137_84, W295_S160_k141_89_112, W295_S160_k141_8_222, W295_S160_k141_52_213, W295_S160_k141_124_11, W295_S160_k141_8_296, W295_S160_k141_103_165, W295_S160_k141_120_37, W295_S160_k141_137_29, W295_S160_k141_8_376

Subsystem: Oxidative Phosphorylation